A KEGG organism pathway
Organism: Listeria monocytogenes SLCC2378 (serotype 4e) (Prokaryotes > Bacteria > Bacilli > Listeria) (part 3 of 6)
Derived from the reference map by orthology, which does not show that the pathway is active here.

Reaction sequence 31
* Alternative to steps 1-3: Pyruvate <=> Acetyl-CoA. Pyruvate + CoA + NAD+ <=> Acetyl-CoA + CO2 + NADH + H+ (R00209, EC 1.2.1.104). Catalysed by pyruvate dehydrogenase E1 component subunit alpha: pdhA; pyruvate dehydrogenase E1 component subunit beta: pdhB; dihydrolipoyl dehydrogenase: pdhD, LMOSLCC2378_1384; pyruvate dehydrogenase E2 component (dihydrolipoyllysine-residue acetyltransferase): pdhC. Alternatively: 2 Reduced ferredoxin + Acetyl-CoA + CO2 + 2 H+ <=> 2 Oxidized ferredoxin + Pyruvate + CoA (R01196, EC 1.2.7.1). Catalysed by pyruvate-ferredoxin/flavodoxin oxidoreductase: LMOSLCC2378_0843. Alternatively: Pyruvate + CoA + Oxidized flavodoxin <=> Acetyl-CoA + CO2 + Reduced flavodoxin (R10866, EC 1.2.8.1). Catalysed by pyruvate-ferredoxin/flavodoxin oxidoreductase: LMOSLCC2378_0843.
(4) Enzyme N6-(dihydrolipoyl)lysine <=> Enzyme N6-(lipoyl)lysine. Enzyme N6-(dihydrolipoyl)lysine + NAD+ <=> Enzyme N6-(lipoyl)lysine + NADH + H+ (R07618, EC 1.8.1.4). Catalysed by dihydrolipoyl dehydrogenase: pdhD, LMOSLCC2378_1384.

Reaction sequence 32
(1) 5-(2-Hydroxyethyl)-4-methylthiazole <=> 4-Methyl-5-(2-phosphooxyethyl)thiazole. ATP + 5-(2-Hydroxyethyl)-4-methylthiazole <=> ADP + 4-Methyl-5-(2-phosphooxyethyl)thiazole (R04448, EC 2.7.1.50). Catalysed by hydroxyethylthiazole kinase: thiM (LMOSLCC2378_0333).
(2) New starting compound: 4-Amino-5-hydroxymethyl-2-methylpyrimidine <=> 4-Amino-2-methyl-5-(phosphooxymethyl)pyrimidine. ATP + 4-Amino-5-hydroxymethyl-2-methylpyrimidine <=> ADP + 4-Amino-2-methyl-5-(phosphooxymethyl)pyrimidine (R03471, EC 2.7.1.49). Catalysed by hydroxymethylpyrimidine/phosphomethylpyrimidine kinase: thiD-1 (LMOSLCC2378_0334).
(3) 4-Amino-2-methyl-5-(phosphooxymethyl)pyrimidine <=> 4-Amino-5-hydroxymethyl-2-methylpyrimidine diphosphate. ATP + 4-Amino-2-methyl-5-(phosphooxymethyl)pyrimidine <=> ADP + 4-Amino-5-hydroxymethyl-2-methylpyrimidine diphosphate (R04509, EC 2.7.4.7). Catalysed by hydroxymethylpyrimidine/phosphomethylpyrimidine kinase: thiD-1.
(4) 4-Amino-5-hydroxymethyl-2-methylpyrimidine diphosphate + 4-Methyl-5-(2-phosphooxyethyl)thiazole <=> Thiamin monophosphate. 4-Amino-5-hydroxymethyl-2-methylpyrimidine diphosphate + 4-Methyl-5-(2-phosphooxyethyl)thiazole <=> Diphosphate + Thiamin monophosphate (R03223, EC 2.5.1.3). Catalysed by thiamine-phosphate pyrophosphorylase: thiE (LMOSLCC2378_0335).

Reaction sequence 33
(1) Dimethylallyl diphosphate + Isopentenyl diphosphate <=> Geranyl diphosphate. Dimethylallyl diphosphate + Isopentenyl diphosphate <=> Diphosphate + Geranyl diphosphate (R01658, EC 2.5.1.1). Catalysed by geranylgeranyl diphosphate synthase, type II: LMOSLCC2378_1376.
(2) Geranyl diphosphate + Isopentenyl diphosphate <=> trans,trans-Farnesyl diphosphate. Geranyl diphosphate + Isopentenyl diphosphate <=> Diphosphate + trans,trans-Farnesyl diphosphate (R02003, EC 2.5.1.10). Catalysed by geranylgeranyl diphosphate synthase, type II: LMOSLCC2378_1376.
(3) trans,trans-Farnesyl diphosphate + Isopentenyl diphosphate <=> Geranylgeranyl diphosphate. trans,trans-Farnesyl diphosphate + Isopentenyl diphosphate <=> Diphosphate + Geranylgeranyl diphosphate (R02061, EC 2.5.1.29). Catalysed by geranylgeranyl diphosphate synthase, type II: LMOSLCC2378_1376.

Reaction sequence 34
(1) L-Glutamate <=> L-Glutamyl 5-phosphate. ATP + L-Glutamate <=> ADP + L-Glutamyl 5-phosphate (R00239, EC 2.7.2.11). Catalysed by glutamate 5-kinase: proB (LMOSLCC2378_1275).
(2) L-Glutamyl 5-phosphate <=> L-Glutamate 5-semialdehyde. L-Glutamate 5-semialdehyde + Orthophosphate + NADP+ <=> L-Glutamyl 5-phosphate + NADPH + H+ (R03313, EC 1.2.1.41). Catalysed by glutamate-5-semialdehyde dehydrogenase: proA (LMOSLCC2378_1274).
(3) L-Glutamate 5-semialdehyde <=> (S)-1-Pyrroline-5-carboxylate. L-Glutamate 5-semialdehyde <=> (S)-1-Pyrroline-5-carboxylate + H2O (R03314). Non-enzymatic.
(4) (S)-1-Pyrroline-5-carboxylate <=> L-Proline. L-Proline + NADP+ <=> (S)-1-Pyrroline-5-carboxylate + NADPH + H+ (R01251, EC 1.5.1.2). Catalysed by pyrroline-5-carboxylate reductase: proC (LMOSLCC2378_0406), proG (LMOSLCC2378_1402).

Reaction sequence 35
(1) alpha-D-Glucose <=> alpha-D-Glucose 6-phosphate. Reaction R01786 (glcK), as in step 1 of reaction sequence 7.
(2) alpha-D-Glucose 6-phosphate <=> D-Glucose 1-phosphate. D-Glucose 1-phosphate <=> alpha-D-Glucose 6-phosphate (R00959, EC 5.4.2.2). Catalysed by phosphoglucomutase: LMOSLCC2378_2478.
(3) D-Glucose 1-phosphate <=> UDP-glucose. UTP + D-Glucose 1-phosphate <=> Diphosphate + UDP-glucose (R00289, EC 2.7.7.9). Catalysed by UTP--glucose-1-phosphate uridylyltransferase: galU (LMOSLCC2378_1096).

Reaction sequence 36
(1) Carbamoyl phosphate + L-Ornithine <=> L-Citrulline. Carbamoyl phosphate + L-Ornithine <=> Orthophosphate + L-Citrulline (R01398, EC 2.1.3.3). Catalysed by ornithine carbamoyltransferase: argF (LMOSLCC2378_1605).
(2) L-Citrulline + L-Aspartate <=> N-(L-Arginino)succinate. ATP + L-Citrulline + L-Aspartate <=> AMP + Diphosphate + N-(L-Arginino)succinate (R01954, EC 6.3.4.5). Catalysed by argininosuccinate synthase: argG (LMOSLCC2378_2116).
(3) N-(L-Arginino)succinate <=> L-Arginine + Fumarate. N-(L-Arginino)succinate <=> Fumarate + L-Arginine (R01086, EC 4.3.2.1). Catalysed by argininosuccinate lyase: argH (LMOSLCC2378_2117).

Reaction sequence 37
(1) L-Serine <=> O-Acetyl-L-serine. L-Serine + Acetyl-CoA <=> O-Acetyl-L-serine + CoA (R00586, EC 2.3.1.30). Catalysed by serine O-acetyltransferase: cysE (LMOSLCC2378_0251).
(2) O-Acetyl-L-serine + Hydrogen sulfide <=> L-Cysteine. O-Acetyl-L-serine + Hydrogen sulfide <=> L-Cysteine + Acetate (R00897, EC 2.5.1.47). Catalysed by cysteine synthase: cysK (LMOSLCC2378_0235).

Reaction sequence 38
(1) Acetyl-CoA <=> Acetyl phosphate. Acetyl-CoA + Orthophosphate <=> CoA + Acetyl phosphate (R00230, EC 2.3.1.8). Catalysed by phosphate acetyltransferase: pta (LMOSLCC2378_2130).
(2) Acetyl phosphate <=> Acetate. ATP + Acetate <=> ADP + Acetyl phosphate (R00315, EC 2.7.2.1). Catalysed by acetate kinase: ackA-1 (LMOSLCC2378_1173), ackA-2 (LMOSLCC2378_1599).

Reaction sequence 39 (genes listed for only part of it)
(1) Uroporphyrinogen III <=> Precorrin 2. 2 S-Adenosyl-L-methionine + Uroporphyrinogen III <=> 2 S-Adenosyl-L-homocysteine + Precorrin 2 (R03194, EC 2.1.1.107). Catalysed by uroporphyrinogen III methyltransferase / synthase: cobA.
(2) Precorrin 2 <=> Sirohydrochlorin. Precorrin 2 + NAD+ <=> Sirohydrochlorin + NADH + H+ (R03947, EC 1.3.1.76). Catalysed by precorrin-2 dehydrogenase: LMOSLCC2378_1144.
(3) Sirohydrochlorin <=> Cobalt-sirohydrochlorin. Sirohydrochlorin + Cobalt ion <=> Cobalt-sirohydrochlorin + 2 H+ (R05807, EC 4.99.1.3). Catalysed by sirohydrochlorin cobaltochelatase: cbiK (LMOSLCC2378_1207).
(4) Cobalt-sirohydrochlorin <=> Cobalt-factor III. Cobalt-sirohydrochlorin + S-Adenosyl-L-methionine <=> Cobalt-factor III + S-Adenosyl-L-homocysteine (R05808, EC 2.1.1.151). Catalysed by precorrin-2/cobalt-factor-2 C20-methyltransferase: cbiL (LMOSLCC2378_1208).
(5) Cobalt-factor III <=> Cobalt-precorrin 4. S-Adenosyl-L-methionine + Cobalt-factor III + Reduced acceptor <=> S-Adenosyl-L-homocysteine + Cobalt-precorrin 4 + Acceptor (R11580, EC 2.1.1.272). Catalysed by precorrin-3B C17-methyltransferase / cobalt-factor III methyltransferase: cbiH (LMOSLCC2378_1204).
(6) Cobalt-precorrin 4 <=> Cobalt-precorrin 5A. Cobalt-precorrin 4 + S-Adenosyl-L-methionine <=> Cobalt-precorrin 5A + S-Adenosyl-L-homocysteine (R05810, EC 2.1.1.271). Catalysed by precorrin-4/cobalt-precorrin-4 C11-methyltransferase: cbiF (LMOSLCC2378_1203).
(7) Cobalt-precorrin 5A <=> Cobalt-precorrin 5B. Reaction R07772. No gene is listed for this step.
(8) Cobalt-precorrin 5B <=> Cobalt-precorrin 6. Cobalt-precorrin 5B + S-Adenosyl-L-methionine <=> Cobalt-precorrin 6 + S-Adenosyl-L-homocysteine (R07773, EC 2.1.1.195). Catalysed by cobalt-precorrin-5B (C1)-methyltransferase: cbiD (LMOSLCC2378_1200).
(9) Cobalt-precorrin 6 <=> Cobalt-dihydro-precorrin 6. Cobalt-precorrin 6 + NADH + H+ <=> Cobalt-dihydro-precorrin 6 + NAD+ (R05812, EC 1.3.1.106). Catalysed by precorrin-6A/cobalt-precorrin-6A reductase: cbiJ (LMOSLCC2378_1205).
(10) Cobalt-dihydro-precorrin 6 <=> Cobalt-precorrin 7. Cobalt-dihydro-precorrin 6 + S-Adenosyl-L-methionine <=> Cobalt-precorrin 7 + S-Adenosyl-L-homocysteine + CO2 (R07774, EC 2.1.1.196). Catalysed by cobalt-precorrin-6B (C15)-methyltransferase: cbiT (LMOSLCC2378_1202).
(11) Cobalt-precorrin 7 <=> Cobalt-precorrin 8. Cobalt-precorrin 7 + S-Adenosyl-L-methionine <=> Cobalt-precorrin 8 + S-Adenosyl-L-homocysteine (R07775, EC 2.1.1.289). Catalysed by cobalt-precorrin-7 (C5)-methyltransferase: cbiE (LMOSLCC2378_1201).
(12) Cobalt-precorrin 8 <=> Cobyrinate (R05814, EC 5.4.99.60). Catalysed by precorrin-8X/cobalt-precorrin-8 methylmutase: cobH (LMOSLCC2378_1199).
(13) Cobyrinate <=> Cob(II)yrinate a,c diamide. Cobyrinate + 2 L-Glutamine + 2 ATP + 2 H2O <=> Cob(II)yrinate a,c diamide + 2 L-Glutamate + 2 ADP + 2 Orthophosphate (R05815, EC 6.3.5.11). Catalysed by cobyrinic acid a,c-diamide synthase: cobB (LMOSLCC2378_1197).

Reaction sequence 40 (genes listed for only part of it)
(1) CO2 + D-Ribulose 1,5-bisphosphate <=> 3-Phospho-D-glycerate. Reaction R00024. No gene is listed for this step.
(2) 3-Phospho-D-glycerate <=> 3-Phospho-D-glyceroyl phosphate. Reaction R01512 (pgk), as in step 7 of reaction sequence 7.
(3) 3-Phospho-D-glyceroyl phosphate <=> D-Glyceraldehyde 3-phosphate. Reaction R01061 (gap), as in step 6 of reaction sequence 7.
(4) D-Glyceraldehyde 3-phosphate <=> Glycerone phosphate. Reaction R01015 (tpiA-1, tpi), as in step 5 of reaction sequence 7.
(5) D-Glyceraldehyde 3-phosphate + Glycerone phosphate <=> D-Fructose 1,6-bisphosphate. Reaction R01068 (LMOSLCC2378_0377, LMOSLCC2378_2162, LMOSLCC2378_2163), as in step 4 of reaction sequence 7.
(6) D-Fructose 1,6-bisphosphate <=> D-Fructose 6-phosphate. D-Fructose 1,6-bisphosphate + H2O <=> D-Fructose 6-phosphate + Orthophosphate (R00762, EC 3.1.3.11). Catalysed by fructose-1,6-bisphosphatase III: fbp (LMOSLCC2378_0844).
(7) D-Fructose 6-phosphate + D-Glyceraldehyde 3-phosphate <=> D-Erythrose 4-phosphate + D-Xylulose 5-phosphate. Reaction R01067 (tkt-1, LMOSLCC2378_1050, LMOSLCC2378_1051, tkt-2, tkt-3), as in step 8 of reaction sequence 3.
(8) D-Erythrose 4-phosphate + Glycerone phosphate <=> Sedoheptulose 1,7-bisphosphate. Sedoheptulose 1,7-bisphosphate <=> Glycerone phosphate + D-Erythrose 4-phosphate (R01829, EC 4.1.2.13). Catalysed by fructose-bisphosphate aldolase, class II: LMOSLCC2378_0377, LMOSLCC2378_2162, LMOSLCC2378_2163.
(9) From the product of step 7: D-Erythrose 4-phosphate + D-Fructose 6-phosphate <=> Sedoheptulose 7-phosphate + D-Glyceraldehyde 3-phosphate. Reaction R08575 (talC-1, talC-2), as in step 7 of reaction sequence 3.
(10) From the product of step 8: Sedoheptulose 1,7-bisphosphate <=> Sedoheptulose 7-phosphate. Reaction R01845. No gene is listed for this step.
(11) Sedoheptulose 7-phosphate + D-Glyceraldehyde 3-phosphate <=> D-Ribose 5-phosphate + D-Xylulose 5-phosphate. Reaction R01641 (tkt-1, LMOSLCC2378_1050, LMOSLCC2378_1051, tkt-2, tkt-3), as in step 6 of reaction sequence 3.
(12) D-Ribose 5-phosphate <=> D-Ribulose 5-phosphate. Reaction R01056 (rpiA, rpiB-1, rpiB-2, rpiB-3, rpiB-4), as in step 5 of reaction sequence 3.
(13) From the product of step 11: D-Xylulose 5-phosphate <=> D-Ribulose 5-phosphate. Reaction R01529 (LMOSLCC2378_0524, rpe-1, rpe-2, rpe-3, LMOSLCC2378_2670), as in step 4 of reaction sequence 3.
(14) D-Ribulose 5-phosphate <=> D-Ribulose 1,5-bisphosphate. Reaction R01523. No gene is listed for this step.

Reaction sequence 41
(1) L-Glutamate <=> L-Glutamyl-tRNA(Glu). tRNA(Glu) + L-Glutamate + ATP <=> L-Glutamyl-tRNA(Glu) + Diphosphate + AMP (R05578, EC 6.1.1.24). Catalysed by nondiscriminating glutamyl-tRNA synthetase: gltX (LMOSLCC2378_0250).
(2) L-Glutamyl-tRNA(Glu) <=> (S)-4-Amino-5-oxopentanoate. Reaction R04109 (hemA), as in step 1 of reaction sequence 12.
(3) (S)-4-Amino-5-oxopentanoate <=> 5-Aminolevulinate. Reaction R02272 (hemL, gsaB), as in step 2 of reaction sequence 12.
(4) 5-Aminolevulinate <=> Porphobilinogen. Reaction R00036 (hemB), as in step 3 of reaction sequence 12.
(5) Porphobilinogen <=> Hydroxymethylbilane. Reaction R00084 (hemC), as in step 4 of reaction sequence 12.
(6) Hydroxymethylbilane <=> Uroporphyrinogen III. Reaction R03165 (hemD, cobA), as in step 5 of reaction sequence 12.
(7) Uroporphyrinogen III <=> Coproporphyrinogen III. Reaction R03197 (hemE), as in step 6 of reaction sequence 12.
(8) Coproporphyrinogen III <=> Protoporphyrinogen IX. Coproporphyrinogen III + 2 S-Adenosyl-L-methionine <=> Protoporphyrinogen IX + 2 CO2 + 2 L-Methionine + 2 5'-Deoxyadenosine (R06895, EC 1.3.98.3). Catalysed by oxygen-independent coproporphyrinogen III oxidase: hemN (LMOSLCC2378_1492).
(9) Protoporphyrinogen IX <=> Protoporphyrin. Protoporphyrinogen IX + 3 Oxygen <=> Protoporphyrin + 3 Hydrogen peroxide (R03222, EC 1.3.3.4). Catalysed by protoporphyrinogen/coproporphyrinogen III oxidase: hemG.
(10) Protoporphyrin <=> Heme. Protoporphyrin + Fe2+ <=> Heme + 2 H+ (R00310, EC 4.98.1.1). Catalysed by protoporphyrin/coproporphyrin ferrochelatase: hemH.

Reaction sequence 42 (genes listed for only part of it)
(1) L-Aspartate <=> 4-Phospho-L-aspartate. Reaction R00480 (LMOSLCC2378_1240, dapG, LMOSLCC2378_2378), as in step 1 of reaction sequence 8.
(2) 4-Phospho-L-aspartate <=> L-Aspartate 4-semialdehyde. Reaction R02291 (asd), as in step 2 of reaction sequence 8.
(3) L-Aspartate 4-semialdehyde <=> (2S,4S)-4-Hydroxy-2,3,4,5-tetrahydrodipicolinate. Reaction R10147 (dapA), as in step 3 of reaction sequence 8.
(4) (2S,4S)-4-Hydroxy-2,3,4,5-tetrahydrodipicolinate <=> 2,3,4,5-Tetrahydrodipicolinate. Reaction R04198 (dapB), as in step 4 of reaction sequence 8. Alternatively: Reaction R04199 (dapB), as in step 4 of reaction sequence 8.
(5) 2,3,4,5-Tetrahydrodipicolinate <=> N-Succinyl-2-L-amino-6-oxoheptanedioate. Reaction R04365. No gene is listed for this step.
(6) N-Succinyl-2-L-amino-6-oxoheptanedioate <=> N-Succinyl-LL-2,6-diaminoheptanedioate. N-Succinyl-LL-2,6-diaminoheptanedioate + 2-Oxoglutarate <=> N-Succinyl-2-L-amino-6-oxoheptanedioate + L-Glutamate (R04475, EC 2.6.1.17). Catalysed by acetylornithine/N-succinyldiaminopimelate aminotransferase: argD.
(7) N-Succinyl-LL-2,6-diaminoheptanedioate <=> LL-2,6-Diaminoheptanedioate. N-Succinyl-LL-2,6-diaminoheptanedioate + H2O <=> Succinate + LL-2,6-Diaminoheptanedioate (R02734, EC 3.5.1.18). Catalysed by succinyl-diaminopimelate desuccinylase: dapE (LMOSLCC2378_0285), pepV (LMOSLCC2378_1638).
(8) LL-2,6-Diaminoheptanedioate <=> meso-2,6-Diaminoheptanedioate. Reaction R02735 (dapF), as in step 8 of reaction sequence 8.
(9) meso-2,6-Diaminoheptanedioate <=> L-Lysine. Reaction R00451 (lysA), as in step 9 of reaction sequence 8.

Reaction sequence 43 (genes listed for only part of it)
(1) Cob(II)yrinate a,c diamide <=> Adenosyl cobyrinate a,c diamide. 2 ATP + 2 Cob(II)yrinate a,c diamide + [Reduced NADPH---hemoprotein reductase] <=> 2 Triphosphate + 2 Adenosyl cobyrinate a,c diamide + [Oxidized NADPH---hemoprotein reductase] (R12184, EC 2.5.1.17). Catalysed by cob(I)alamin adenosyltransferase: LMOSLCC2378_1214.
(2) Adenosyl cobyrinate a,c diamide <=> Adenosyl cobyrinate hexaamide. Adenosyl cobyrinate a,c diamide + 4 L-Glutamine + 4 ATP + 4 H2O <=> Adenosyl cobyrinate hexaamide + 4 L-Glutamate + 4 Orthophosphate + 4 ADP (R05225, EC 6.3.5.10). Catalysed by adenosylcobyric acid synthase: cobQ (LMOSLCC2378_1213).
(3) Adenosyl cobyrinate hexaamide <=> Adenosyl cobinamide. ATP + Adenosyl cobyrinate hexaamide + (R)-1-Aminopropan-2-ol <=> ADP + Orthophosphate + Adenosyl cobinamide (R07302, EC 6.3.1.10). Catalysed by adenosylcobinamide-phosphate synthase: cobD (LMOSLCC2378_1198).
(4) Adenosyl cobinamide <=> Adenosyl cobinamide phosphate. Adenosyl cobinamide + ATP <=> Adenosyl cobinamide phosphate + ADP (R05221, EC 2.7.1.156). Catalysed by adenosylcobinamide kinase / adenosylcobinamide-phosphate guanylyltransferase: cobU (LMOSLCC2378_1150). Alternatively: Adenosyl cobinamide + GTP <=> Adenosyl cobinamide phosphate + GDP (R06558, EC 2.7.1.156). Catalysed by adenosylcobinamide kinase / adenosylcobinamide-phosphate guanylyltransferase: cobU.
* Alternative to steps 3-4: Adenosyl cobyrinate hexaamide <=> Adenosyl cobinamide phosphate. Adenosyl cobyrinate hexaamide + D-1-Aminopropan-2-ol O-phosphate + ATP <=> Adenosyl cobinamide phosphate + ADP + Orthophosphate (R06529, EC 6.3.1.10). Catalysed by adenosylcobinamide-phosphate synthase: cobD.
(5) Adenosyl cobinamide phosphate <=> Adenosine-GDP-cobinamide. Adenosyl cobinamide phosphate + GTP <=> Adenosine-GDP-cobinamide + Diphosphate (R05222, EC 2.7.7.62). Catalysed by adenosylcobinamide kinase / adenosylcobinamide-phosphate guanylyltransferase: cobU.
(6) New starting compound: Dimethylbenzimidazole <=> N1-(5-Phospho-alpha-D-ribosyl)-5,6-dimethylbenzimidazole. Reaction R04148. No gene is listed for this step.
(7) N1-(5-Phospho-alpha-D-ribosyl)-5,6-dimethylbenzimidazole <=> alpha-Ribazole. N1-(5-Phospho-alpha-D-ribosyl)-5,6-dimethylbenzimidazole + H2O <=> alpha-Ribazole + Orthophosphate (R04594, EC 3.1.3.73). Catalysed by alpha-ribazole phosphatase: cobC (LMOSLCC2378_1152).
(8) Adenosine-GDP-cobinamide + alpha-Ribazole <=> Cobamide coenzyme. Cobamide coenzyme + GMP <=> Adenosine-GDP-cobinamide + alpha-Ribazole (R05223, EC 2.7.8.26). Catalysed by adenosylcobinamide-GDP ribazoletransferase: cobS (LMOSLCC2378_1151).

Reaction sequence 44 (genes listed for only part of it)
(1) Acetyl-CoA <=> Pyruvate. Reaction R01196 (LMOSLCC2378_0843), as in the alternative to steps 1-3 of reaction sequence 31. Alternatively: Reaction R10866 (LMOSLCC2378_0843), as in the alternative to steps 1-3 of reaction sequence 31.
(2) Pyruvate <=> Phosphoenolpyruvate. ATP + Pyruvate + Orthophosphate <=> AMP + Phosphoenolpyruvate + Diphosphate (R00206, EC 2.7.9.1). Catalysed by pyruvate, orthophosphate dikinase: ppdK (LMOSLCC2378_1890).
(3) Phosphoenolpyruvate <=> Oxaloacetate. Reaction R00345. No gene is listed for this step.
* Alternative to steps 2-3: Pyruvate <=> Oxaloacetate. ATP + Pyruvate + HCO3- <=> ADP + Orthophosphate + Oxaloacetate (R00344, EC 6.4.1.1). Catalysed by pyruvate carboxylase: pycA (LMOSLCC2378_1086).
(4) Oxaloacetate <=> (S)-Malate. Reaction R00342. No gene is listed for this step.
(5) (S)-Malate <=> Fumarate. (S)-Malate <=> Fumarate + H2O (R01082, EC 4.2.1.2). Catalysed by fumarate hydratase, class II: fumC (LMOSLCC2378_2293).
(6) Fumarate <=> Succinate. Reaction R02164 or R00402. No gene is listed for this step.
(7) Succinate <=> Succinyl-CoA. Reaction R00405. No gene is listed for this step.
(8) Succinyl-CoA <=> 2-Oxoglutarate. Reaction R01197. No gene is listed for this step.
(9) 2-Oxoglutarate <=> Isocitrate. Reaction R00267 (citC), as in step 3 of reaction sequence 15.
(10) Isocitrate <=> cis-Aconitate. Reaction R01900 (acnA), as in step 2 of reaction sequence 15.
(11) cis-Aconitate <=> Citrate. Reaction R01325 (acnA), as in step 2 of reaction sequence 15.
(12) Citrate <=> (3S)-Citryl-CoA. Reaction R01322. No gene is listed for this step.
(13) (3S)-Citryl-CoA <=> Oxaloacetate + Acetyl-CoA. Reaction R00354. No gene is listed for this step.

Reaction sequence 45 (genes listed for only part of it)
(1) Malonyl-[acyl-carrier protein] <=> Malonyl-[acp] methyl ester. Reaction R09543. No gene is listed for this step.
(2) Malonyl-[acp] methyl ester <=> 3-Ketoglutaryl-[acp] methyl ester. Malonyl-[acp] methyl ester + Malonyl-[acyl-carrier protein] <=> 3-Ketoglutaryl-[acp] methyl ester + CO2 + Acyl-carrier protein (R10115, EC 2.3.1.179). Catalysed by 3-oxoacyl-[acyl-carrier-protein] synthase II: fabF.
(3) 3-Ketoglutaryl-[acp] methyl ester <=> 3-Hydroxyglutaryl-[acp] methyl ester. 3-Ketoglutaryl-[acp] methyl ester + NADPH + H+ <=> 3-Hydroxyglutaryl-[acp] methyl ester + NADP+ (R10116, EC 1.1.1.100). Catalysed by 3-oxoacyl-[acyl-carrier protein] reductase: LMOSLCC2378_1410, fabG, LMOSLCC2378_2833.
(4) 3-Hydroxyglutaryl-[acp] methyl ester <=> Enoylglutaryl-[acp] methyl ester. 3-Hydroxyglutaryl-[acp] methyl ester <=> Enoylglutaryl-[acp] methyl ester + H2O (R10117, EC 4.2.1.59). Catalysed by 3-hydroxyacyl-[acyl-carrier-protein] dehydratase: fabZ.
(5) Enoylglutaryl-[acp] methyl ester <=> Glutaryl-[acp] methyl ester. Enoylglutaryl-[acp] methyl ester + NADPH + H+ <=> Glutaryl-[acp] methyl ester + NADP+ (R10118, EC 1.3.1.10). Catalysed by enoyl-[acyl-carrier protein] reductase I: fabI.
(6) Glutaryl-[acp] methyl ester <=> 3-Ketopimeloyl-[acp] methyl ester. Glutaryl-[acp] methyl ester + Malonyl-[acyl-carrier protein] <=> 3-Ketopimeloyl-[acp] methyl ester + CO2 + Acyl-carrier protein (R10119, EC 2.3.1.179). Catalysed by 3-oxoacyl-[acyl-carrier-protein] synthase II: fabF.
(7) 3-Ketopimeloyl-[acp] methyl ester <=> 3-Hydroxypimeloyl-[acp] methyl ester. 3-Ketopimeloyl-[acp] methyl ester + NADPH + H+ <=> 3-Hydroxypimeloyl-[acp] methyl ester + NADP+ (R10120, EC 1.1.1.100). Catalysed by 3-oxoacyl-[acyl-carrier protein] reductase: LMOSLCC2378_1410, fabG, LMOSLCC2378_2833.
(8) 3-Hydroxypimeloyl-[acp] methyl ester <=> Enoylpimeloyl-[acp] methyl ester. 3-Hydroxypimeloyl-[acp] methyl ester <=> Enoylpimeloyl-[acp] methyl ester + H2O (R10121, EC 4.2.1.59). Catalysed by 3-hydroxyacyl-[acyl-carrier-protein] dehydratase: fabZ.
(9) Enoylpimeloyl-[acp] methyl ester <=> Pimeloyl-[acyl-carrier protein] methyl ester. Enoylpimeloyl-[acp] methyl ester + NADPH + H+ <=> Pimeloyl-[acyl-carrier protein] methyl ester + NADP+ (R10122, EC 1.3.1.10). Catalysed by enoyl-[acyl-carrier protein] reductase I: fabI.
(10) Pimeloyl-[acyl-carrier protein] methyl ester <=> Pimeloyl-[acyl-carrier protein]. Reaction R09725. No gene is listed for this step.

Reaction sequence 46 (genes listed for only part of it)
(1) Uroporphyrinogen III <=> Precorrin 2. Reaction R03194 (cobA), as in step 1 of reaction sequence 39.
(2) Precorrin 2 <=> Precorrin 3A. S-Adenosyl-L-methionine + Precorrin 2 <=> S-Adenosyl-L-homocysteine + Precorrin 3A + H+ (R03948, EC 2.1.1.130). Catalysed by precorrin-2/cobalt-factor-2 C20-methyltransferase: cbiL.
(3) Precorrin 3A <=> Precorrin 3B. Reaction R05217. No gene is listed for this step.
(4) Precorrin 3B <=> Precorrin 4. S-Adenosyl-L-methionine + Precorrin 3B <=> S-Adenosyl-L-homocysteine + Precorrin 4 (R05180, EC 2.1.1.131). Catalysed by precorrin-3B C17-methyltransferase / cobalt-factor III methyltransferase: cbiH.
(5) Precorrin 4 <=> Precorrin 5. S-Adenosyl-L-methionine + Precorrin 4 <=> S-Adenosyl-L-homocysteine + Precorrin 5 (R05181, EC 2.1.1.133). Catalysed by precorrin-4/cobalt-precorrin-4 C11-methyltransferase: cbiF.
(6) Precorrin 5 <=> Precorrin 6X. Reaction R05219. No gene is listed for this step.
(7) Precorrin 6X <=> Precorrin 6Y. Precorrin 6Y + NADP+ <=> Precorrin 6X + NADPH + H+ (R05150, EC 1.3.1.54). Catalysed by precorrin-6A/cobalt-precorrin-6A reductase: cbiJ.
(8) Precorrin 6Y <=> Precorrin 8X. Reaction R05149. No gene is listed for this step.
(9) Precorrin 8X <=> Hydrogenobyrinate (R05177, EC 5.4.99.61). Catalysed by precorrin-8X/cobalt-precorrin-8 methylmutase: cobH.
(10) Hydrogenobyrinate <=> Hydrogenobyrinate a,c diamide. Hydrogenobyrinate + 2 L-Glutamine + 2 ATP + 2 H2O <=> Hydrogenobyrinate a,c diamide + 2 Orthophosphate + 2 L-Glutamate + 2 ADP (R05224, EC 6.3.5.9). Catalysed by cobyrinic acid a,c-diamide synthase: cobB.
(11) Hydrogenobyrinate a,c diamide <=> Cob(II)yrinate a,c diamide. Reaction R05227. No gene is listed for this step.

Reaction sequence 47
(1) L-Glutamine <=> Carbamoyl phosphate. 2 ATP + L-Glutamine + HCO3- + H2O <=> 2 ADP + Orthophosphate + L-Glutamate + Carbamoyl phosphate (R00575, EC 6.3.5.5). Catalysed by carbamoyl-phosphate synthase large subunit: carB (LMOSLCC2378_1858); carbamoyl-phosphate synthase small subunit: carA (LMOSLCC2378_1859).
(2) Carbamoyl phosphate <=> N-Carbamoyl-L-aspartate. Carbamoyl phosphate + L-Aspartate <=> Orthophosphate + N-Carbamoyl-L-aspartate (R01397, EC 2.1.3.2). Catalysed by aspartate carbamoyltransferase catalytic subunit: pyrB (LMOSLCC2378_1861).
(3) N-Carbamoyl-L-aspartate <=> (S)-Dihydroorotate. (S)-Dihydroorotate + H2O <=> N-Carbamoyl-L-aspartate (R01993, EC 3.5.2.3). Catalysed by dihydroorotase: pyrC (LMOSLCC2378_1860).
(4) (S)-Dihydroorotate <=> Orotate. (S)-Dihydroorotate + NAD+ <=> Orotate + H+ + NADH (R01869, EC 1.3.1.14). Catalysed by dihydroorotate dehydrogenase electron transfer subunit: pyrDII (LMOSLCC2378_1857); dihydroorotate dehydrogenase (NAD+) catalytic subunit: pyrD (LMOSLCC2378_1856).
(5) Orotate + 5-Phospho-alpha-D-ribose 1-diphosphate <=> Orotidine 5'-phosphate. Orotidine 5'-phosphate + Diphosphate <=> Orotate + 5-Phospho-alpha-D-ribose 1-diphosphate (R01870, EC 2.4.2.10). Catalysed by orotate phosphoribosyltransferase: pyrE (LMOSLCC2378_1854).
(6) Orotidine 5'-phosphate <=> UMP. Orotidine 5'-phosphate <=> UMP + CO2 (R00965, EC 4.1.1.23). Catalysed by orotidine-5'-phosphate decarboxylase: pyrF (LMOSLCC2378_1855).

Reaction sequence 48 (genes listed for only part of it)
(1) Acetyl-CoA <=> Acetoacetyl-CoA. 2 Acetyl-CoA <=> CoA + Acetoacetyl-CoA (R00238, EC 2.3.1.9). Catalysed by acetyl-CoA C-acetyltransferase: LMOSLCC2378_1430.
(2) Acetoacetyl-CoA + Acetyl-CoA <=> (S)-3-Hydroxy-3-methylglutaryl-CoA. (S)-3-Hydroxy-3-methylglutaryl-CoA + CoA <=> Acetyl-CoA + H2O + Acetoacetyl-CoA (R01978, EC 2.3.3.10). Catalysed by hydroxymethylglutaryl-CoA synthase: mvaS (LMOSLCC2378_1431).
(3) (S)-3-Hydroxy-3-methylglutaryl-CoA <=> (R)-Mevalonate. Reaction R02082. No gene is listed for this step.
(4) (R)-Mevalonate <=> (R)-5-Phosphomevalonate. ATP + (R)-Mevalonate <=> ADP + (R)-5-Phosphomevalonate (R02245, EC 2.7.1.36). Catalysed by mevalonate kinase: mvk (LMOSLCC2378_0011).
(5) (R)-5-Phosphomevalonate <=> (R)-5-Diphosphomevalonate. ATP + (R)-5-Phosphomevalonate <=> ADP + (R)-5-Diphosphomevalonate (R03245, EC 2.7.4.2). Catalysed by phosphomevalonate kinase: LMOSLCC2378_0012.
(6) (R)-5-Diphosphomevalonate <=> Isopentenyl diphosphate. Reaction R01121. No gene is listed for this step.
(7) Isopentenyl diphosphate <=> Dimethylallyl diphosphate. Reaction R01123 (fni), as in step 8 of reaction sequence 11.

Reaction sequence 49
(1) Chorismate <=> Prephenate (R01715, EC 5.4.99.5). Catalysed by chorismate mutase: aroH (LMOSLCC2378_1949); 3-deoxy-7-phosphoheptulonate synthase / chorismate mutase: LMOSLCC2378_1617.
(2) Prephenate <=> Phenylpyruvate. Prephenate <=> Phenylpyruvate + H2O + CO2 (R01373, EC 4.2.1.51). Catalysed by prephenate dehydratase: pheA (LMOSLCC2378_1552).
(3) Phenylpyruvate <=> L-Phenylalanine. L-Phenylalanine + 2-Oxoglutarate <=> Phenylpyruvate + L-Glutamate (R00694, EC 2.6.1.1, 2.6.1.9). Catalysed by aspartate aminotransferase: aspB-1 (LMOSLCC2378_1920); histidinol-phosphate aminotransferase: hisC.

Reaction sequence 50
(1) Chorismate <=> Prephenate. Reaction R01715 (aroH, LMOSLCC2378_1617), as in step 1 of reaction sequence 49.
(2) Prephenate <=> 3-(4-Hydroxyphenyl)pyruvate. Prephenate + NAD+ <=> 3-(4-Hydroxyphenyl)pyruvate + CO2 + NADH + H+ (R01728, EC 1.3.1.12). Catalysed by prephenate dehydrogenase: tyrA (LMOSLCC2378_1947).
(3) 3-(4-Hydroxyphenyl)pyruvate <=> L-Tyrosine. L-Tyrosine + 2-Oxoglutarate <=> 3-(4-Hydroxyphenyl)pyruvate + L-Glutamate (R00734, EC 2.6.1.1, 2.6.1.9). Catalysed by aspartate aminotransferase: aspB-1; histidinol-phosphate aminotransferase: hisC.

Reaction sequence 51 (genes listed for only part of it)
(1) L-Glutamate <=> 4-Aminobutanoate. L-Glutamate <=> 4-Aminobutanoate + CO2 (R00261, EC 4.1.1.15). Catalysed by glutamate decarboxylase: gadG, gadB.
(2) 4-Aminobutanoate <=> Succinate semialdehyde. Reaction R01648 or R10178. No gene is listed for this step.
(3) Succinate semialdehyde <=> Succinate. Succinate semialdehyde + NAD+ + H2O <=> Succinate + NADH + H+ (R00713, EC 1.2.1.16). Catalysed by succinate-semialdehyde dehydrogenase / glutarate-semialdehyde dehydrogenase: gabD (LMOSLCC2378_0931). Alternatively: Succinate semialdehyde + NADP+ + H2O <=> Succinate + NADPH + H+ (R00714, EC 1.2.1.16, 1.2.1.79). Catalysed by succinate-semialdehyde dehydrogenase / glutarate-semialdehyde dehydrogenase: gabD.

Reaction sequence 52 (genes listed for only part of it)
(1) Pyruvate <=> (R)-2-Methylmalate. Reaction R07399. No gene is listed for this step.
(2) (R)-2-Methylmalate <=> 2-Methylmaleate. (R)-2-Methylmalate <=> 2-Methylmaleate + H2O (R03896, EC 4.2.1.35). Catalysed by 3-isopropylmalate/(R)-2-methylmalate dehydratase large subunit: leuC; 3-isopropylmalate/(R)-2-methylmalate dehydratase small subunit: leuD.
(3) 2-Methylmaleate <=> D-erythro-3-Methylmalate. 2-Methylmaleate + H2O <=> D-erythro-3-Methylmalate (R03898, EC 4.2.1.35). Catalysed by 3-isopropylmalate/(R)-2-methylmalate dehydratase large subunit: leuC; 3-isopropylmalate/(R)-2-methylmalate dehydratase small subunit: leuD.
(4) D-erythro-3-Methylmalate <=> 2-Oxobutanoate. 2-Oxobutanoate + CO2 + NADH + H+ <=> D-erythro-3-Methylmalate + NAD+ (R00994, EC 1.1.1.85). Catalysed by 3-isopropylmalate dehydrogenase: leuB.

Reaction sequence 53 (genes listed for only part of it)
(1) L-Methionine <=> S-Adenosyl-L-methionine. Orthophosphate + Diphosphate + S-Adenosyl-L-methionine <=> ATP + L-Methionine + H2O (R00177, EC 2.5.1.6). Catalysed by S-adenosylmethionine synthetase: metK (LMOSLCC2378_1685).
(2) S-Adenosyl-L-methionine <=> S-Adenosyl-L-homocysteine. Reaction R10404. No gene is listed for this step.
(3) S-Adenosyl-L-homocysteine <=> S-Ribosyl-L-homocysteine. S-Adenosyl-L-homocysteine + H2O <=> S-Ribosyl-L-homocysteine + Adenine (R00194, EC 3.2.2.9). Catalysed by adenosylhomocysteine nucleosidase: LMOSLCC2378_1510.
(4) S-Ribosyl-L-homocysteine <=> L-Homocysteine. S-Ribosyl-L-homocysteine <=> (S)-4,5-Dihydroxypentane-2,3-dione + L-Homocysteine (R01291, EC 4.4.1.21). Catalysed by S-ribosylhomocysteine lyase: luxS (LMOSLCC2378_1303).
(5) L-Homocysteine <=> L-Cystathionine. Reaction R10305. No gene is listed for this step.
(6) L-Cystathionine <=> L-Cysteine. Reaction R01001. No gene is listed for this step.

Reaction sequence 54 (genes listed for only part of it)
(1) 3-Phospho-D-glycerate <=> 3-Phosphonooxypyruvate. 3-Phospho-D-glycerate + NAD+ <=> 3-Phosphonooxypyruvate + NADH + H+ (R01513, EC 1.1.1.95). Catalysed by D-3-phosphoglycerate dehydrogenase / 2-oxoglutarate reductase: LMOSLCC2378_2842.
(2) 3-Phosphonooxypyruvate <=> O-Phospho-L-serine. O-Phospho-L-serine + 2-Oxoglutarate <=> 3-Phosphonooxypyruvate + L-Glutamate (R04173, EC 2.6.1.52). Catalysed by phosphoserine aminotransferase: serC (LMOSLCC2378_2843).
(3) O-Phospho-L-serine <=> L-Serine. Reaction R00582. No gene is listed for this step.

The pathway described above: Metabolic pathways - Listeria monocytogenes SLCC2378 (serotype 4e)
KEGG pathway lmoo01100
